Cardiolipin Biosynthesis CL(18:0/18:1(9Z)/16:1(9Z)/14:0) (SMP0212498)

Organism: Homo sapiens
Category: Metabolite Pathway / Metabolic

Summary:
Cardiolipin (CL) is an important component of the inner mitochondrial membrane where it constitutes about 20% of the total lipid composition. It is essential for the optimal function of numerous enzymes that are involved in mitochondrial energy metabolism (Wikipedia). Cardiolipin biosynthesis occurs mainly in the mitochondria, but there also exists an alternative synthesis route for CDP-diacylglycerol that takes place in the endoplasmic reticulum. This second route may supplement this pathway. All membrane-localized enzymes are coloured dark green in the image. First, dihydroxyacetone phosphate (or glycerone phosphate) from glycolysis is used by the cytosolic enzyme glycerol-3-phosphate dehydrogenase [NAD(+)] to synthesize sn-glycerol 3-phosphate. Second, the mitochondrial outer membrane enzyme glycerol-3-phosphate acyltransferase esterifies an acyl-group to the sn-1 position of sn-glycerol 3-phosphate to form 1-acyl-sn-glycerol 3-phosphate (lysophosphatidic acid or LPA). Third, the enzyme 1-acyl-sn-glycerol-3-phosphate acyltransferase converts LPA into phosphatidic acid (PA or 1,2-diacyl-sn-glycerol 3-phosphate) by esterifying an acyl-group to the sn-2 position of the glycerol backbone. PA is then transferred to the inner mitochondrial membrane to continue cardiolipin synthesis. Fourth, magnesium-dependent phosphatidate cytidylyltransferase catalyzes the conversion of PA into CDP-diacylglycerol. Fifth, CDP-diacylglycerol--glycerol-3-phosphate 3-phosphatidyltransferase synthesizes phosphatidylglycerophosphate (PGP). Sixth, phosphatidylglycerophosphatase and protein-tyrosine phosphatase dephosphorylates PGP to form phosphatidylglycerol (PG). Last, cardiolipin synthase catalyzes the synthesis of cardiolipin by transferring a phosphatidyl group from a second CDP-diacylglycerol to PG. It requires a divalent metal cation cofactor.

Proteins:
Glycerol-3-phosphate dehydrogenase [NAD(+)], cytoplasmic (GPD1, P21695); 1-Acyl-sn-glycerol-3-phosphate acyltransferase epsilon (AGPAT5, Q9NUQ2); Phosphatidate cytidylyltransferase 2 (CDS2, O95674); CDP-diacylglycerol--glycerol-3-phosphate 3-phosphatidyltransferase, mitochondrial (PGS1, Q32NB8); Phosphatidylglycerophosphatase and protein-tyrosine phosphatase 1 (PTPMT1, Q8WUK0); Cardiolipin synthase (CRLS1, Q9UJA2); Glycerol-3-phosphate acyltransferase

Genes in the diagram:
GPAM

Metabolites:
CDP-DG(16:1(9Z)/14:0); CDP-DG(18:0/18:1(9Z)); Coenzyme A; Cytidine monophosphate; Cytidine triphosphate; Dihydroxyacetone phosphate; Glycerol 3-phosphate; Heptadecanoyl-CoA; Hydrogen Ion; LysoPA(18:0/0:0); NAD; NADH; Oleoyl-CoA; PA(18:0/18:1(9Z)); PG(16:0/16:0); PGP(18:0/18:1(9Z)); Phosphate; Pyrophosphate; Water

Reactions among these elements:
1. Dihydroxyacetone phosphate + NADH => Glycerol 3-phosphate + NAD; enzyme: Glycerol-3-phosphate dehydrogenase [NAD(+)], cytoplasmic (GPD1)
2. LysoPA(18:0/0:0) + Oleoyl-CoA => PA(18:0/18:1(9Z)) + Coenzyme A; enzyme: 1-Acyl-sn-glycerol-3-phosphate acyltransferase epsilon (AGPAT5)
3. Cytidine triphosphate + PA(18:0/18:1(9Z)) => Pyrophosphate + CDP-DG(18:0/18:1(9Z)); enzyme: Phosphatidate cytidylyltransferase 2 (CDS2)
4. CDP-DG(18:0/18:1(9Z)) + Glycerol 3-phosphate => PGP(18:0/18:1(9Z)) + Cytidine monophosphate; enzyme: CDP-diacylglycerol--glycerol-3-phosphate 3-phosphatidyltransferase, mitochondrial (PGS1)

References:
PMID 16678169, PMID 21173190, PMID 22409430, PMID 16460752, PMID 24549054, PMID 7772607, PMID 14702039, PMID 17974005